One subsystem of KBase model GCF_000165905.1, a genome-scale metabolic model of Bifidobacterium bifidum PRL2010: 20 reactions and 13 genes.
The model file names no subsystems; reactions are grouped by the subsystem or pathway that their identifiers have in BiGG, VMH, KEGG or MetaCyc, so a group may be only a fragment of its pathway.

- Phosphoenolpyruvate [cytosol] + GLUM [extracellular space] ⇌ Pyruvate [cytosol] + D-Glucosamine phosphate [cytosol]. D-glucosamine transport via PEP:Pyr PTS, encoded by BBPR_1732.
- Phosphoenolpyruvate [cytosol] + D-Fructose [extracellular space] ⇌ Pyruvate [cytosol] + D-fructose-1-phosphate [cytosol]. D-fructose transport via PEP:Pyr PTS, encoded by BBPR_1732.
- Phosphoenolpyruvate [cytosol] + D-Mannitol [extracellular space] ⇌ Pyruvate [cytosol] + D-mannitol-1-phosphate [cytosol]. mannitol transport via PEP:Pyr PTS, encoded by BBPR_1732.
- Phosphoenolpyruvate [cytosol] + Maltose [extracellular space] ⇌ Pyruvate [cytosol] + maltose-6-phosphate [cytosol]. maltose transport via PEP:Pyr PTS, encoded by BBPR_0239 and BBPR_1732.
- Phosphoenolpyruvate [cytosol] + Sucrose [extracellular space] ⇌ Pyruvate [cytosol] + 6-Phosphosucrose [cytosol]. sucrose transport via PEP:Pyr PTS, encoded by BBPR_1732.
- Phosphoenolpyruvate [cytosol] + Dulcose [extracellular space] ⇌ Pyruvate [cytosol] + Galactitol 1-phosphate [cytosol]. Galactitol transport via PEP:Pyr PTS, encoded by BBPR_1732 and BBPR_0366.
- Phosphoenolpyruvate [cytosol] + N-Acetyl-D-glucosamine [extracellular space] ⇌ Pyruvate [cytosol] + N-Acetyl-D-glucosamine 6-phosphate [cytosol]. N-Acetyl-D-glucosamine transport via PEP:Pyr PTS, encoded by BBPR_1732 and BBPR_0240.
- Phosphoenolpyruvate [cytosol] + Ursin [extracellular space] ⇌ Pyruvate [cytosol] + Arbutin-6P [cytosol]. arbutin transport via PEP:Pyr PTS, encoded by BBPR_1732 and BBPR_1508.
- Phosphoenolpyruvate [cytosol] + Sorbitol [extracellular space] ⇌ Pyruvate [cytosol] + Sorbitol 6-phosphate [cytosol]. D-sorbitol transport via PEP:Pyr PTS, encoded by BBPR_1732.
- Phosphoenolpyruvate [cytosol] + D-Mannose [extracellular space] ⇌ Pyruvate [cytosol] + D-mannose-6-phosphate [cytosol]. D-mannose transport via PEP:Pyr PTS, encoded by BBPR_1732.
- D-Glucose [extracellular space] + Phosphoenolpyruvate [cytosol] ⇌ Pyruvate [cytosol] + D-glucose-6-phosphate [cytosol]. D-glucose transport via PEP:Pyr PTS, encoded by BBPR_1732 or BBPR_0239.
- Phosphoenolpyruvate [cytosol] + TRHL [extracellular space] ⇌ Pyruvate [cytosol] + Trehalose 6-phosphate [cytosol]. trehalose transport via PEP:Pyr PTS, encoded by BBPR_1732.
- L-Glutamate [extracellular space] + Na+ [extracellular space] ⇌ L-Glutamate [cytosol] + Na+ [cytosol]. Na+/glutamate symport, encoded by BBPR_0324 and BBPR_1021.
- L-Arginine [extracellular space] + Ornithine [cytosol] ⇌ L-Arginine [cytosol] + Ornithine [extracellular space]. arginine/ornithine antiporter, encoded by BBPR_0278.
- H2O [cytosol] + ATP [cytosol] + L-Methionine [extracellular space] → ADP [cytosol] + Phosphate [cytosol] + L-Methionine [cytosol] + H+ [cytosol]. nonpolar-amino-acid-transporting ATPase (EC 3.6.3.22), encoded by BBPR_1202 and BBPR_1239 and BBPR_1198.
- H2O [cytosol] + ATP [cytosol] + D-Methionine [extracellular space] → ADP [cytosol] + Phosphate [cytosol] + H+ [cytosol] + D-Methionine [cytosol]. D-methionine transport via ABC system (EC 7.4.2.j), encoded by BBPR_1202 and BBPR_1239 and BBPR_1198.
- H2O [cytosol] + ATP [cytosol] + Amylotriose [extracellular space] → ADP [cytosol] + Phosphate [cytosol] + H+ [cytosol] + Amylotriose [cytosol]. ATP phosphohydrolase (disaccharide-importing) (EC 3.6.3.18), encoded by BBPR_1824.
- H2O [cytosol] + ATP [cytosol] + Maltose [extracellular space] → ADP [cytosol] + Phosphate [cytosol] + H+ [cytosol] + Maltose [cytosol]. Maltose-ABC transport (EC 3.6.3.18, 3.6.3.19, 3.A.1.1.-), encoded by BBPR_1824.
- Mn2+ [extracellular space] + H+ [extracellular space] → Mn2+ [cytosol] + H+ [cytosol]. manganese transport in via proton symport (EC 2.A.55.-.-), encoded by BBPR_0384.
- H2O [cytosol] + ATP [cytosol] + Maltohexaose [extracellular space] → ADP [cytosol] + Phosphate [cytosol] + H+ [cytosol] + Maltohexaose [cytosol]. maltohexaose transport via ABC system, encoded by BBPR_1824.

Genes: BBPR_1732, BBPR_0324, BBPR_1021, BBPR_0278, BBPR_0239, BBPR_1202, BBPR_1239, BBPR_1198, BBPR_0366, BBPR_0240, BBPR_1508, BBPR_1824, BBPR_0384

Subsystem: Transport, Inner Membrane